Purine metabolism in Intestinimonas butyriciproducens (metagenomic species pangenome msp_0364)
Subsystem of Gut microbiome atlas model msp_0364, a genome-scale metabolic model of Intestinimonas butyriciproducens (metagenomic species pangenome msp_0364). It holds 67 reactions.
The model file names no subsystems; reactions are grouped by the subsystem or pathway that their identifiers have in BiGG, VMH, KEGG or MetaCyc, so a group may be only a fragment of its pathway.

reaction | equation | compartment | EC | gene rule | PMID
rxn00062: ATP phosphohydrolase (protein-secreting) | H2O + ATP → ADP + Phosphate + H+ | cytosol | 3.6.1.3, 3.6.1.5, 3.6.1.8, 3.6.1.15, 3.6.3.1, 3.6.3.2, 3.6.3.3, 3.6.3.4, 3.6.3.5, 3.6.3.6, 3.6.3.7, 3.6.3.8, 3.6.3.9, 3.6.3.10, 3.6.3.11, 3.6.3.12, 3.6.3.14, 3.6.3.15, 3.6.3.16, 3.6.3.17, 3.6.3.18, 3.6.3.19, 3.6.3.20, 3.6.3.21, 3.6.3.22, 3.6.3.23, 3.6.3.24, 3.6.3.25, 3.6.3.26, 3.6.3.27, 3.6.3.28, 3.6.3.29, 3.6.3.30, 3.6.3.31, 3.6.3.32, 3.6.3.33, 3.6.3.34, 3.6.3.35, 3.6.3.36, 3.6.3.37, 3.6.3.38, 3.6.3.39, 3.6.3.40, 3.6.3.41, 3.6.3.42, 3.6.3.43, 3.6.3.44, 3.6.3.46, 3.6.3.47, 3.6.3.48, 3.6.3.49, 3.6.3.50, 3.6.3.51, 3.6.3.52, 3.6.3.53, 3.6.4.1, 3.6.4.2, 3.6.4.3, 3.6.4.4, 3.6.4.5, 3.6.4.6, 3.6.4.7, 3.6.4.8, 3.6.4.9, 3.6.4.10, 3.6.4.11, 3.6.1.- | - | -
rxn00065: ATP pyrophosphate-lyase (cyclizing) | ATP → PPi + cAMP | cytosol | 4.6.1.1 | - | -
rxn00097: ATP:AMP phosphotransferase | ATP + AMP ⇌ 2 ADP | cytosol | 2.7.4.3 | - | -
rxn00114: ATP:carbamate phosphotransferase | ATP + CO2 + NH3 ⇌ ADP + H+ + Carbamoylphosphate | cytosol | 2.7.2.2 | - | -
rxn00131: AMP phosphoribohydrolase | H2O + AMP ⇌ ribose-5-phosphate + Adenine | cytosol | 3.2.2.4 | - | -
rxn00139: AMP:pyrophosphate phosphoribosyltransferase | PRPP + Adenine → PPi + AMP | cytosol | 2.4.2.7, 2.4.2.8 | - | -
rxn00927: Adenosine ribohydrolase | H2O + Adenosine ⇌ D-Ribose + Adenine | cytosol | 3.2.2.1, 3.2.2.7, 3.2.2.8 | - | -
rxn01226: Guanosine ribohydrolase | H2O + Guanosine ⇌ D-Ribose + Guanine | cytosol | 3.2.2.1, 3.2.2.8 | - | -
rxn01299: Inosine ribohydrolase | H2O + Inosine ⇌ D-Ribose + HYXN | cytosol | 3.2.2.1, 3.2.2.2, 3.2.2.8 | - | -
rxn01545: Xanthosine ribohydrolase | H2O + Xanthosine ⇌ D-Ribose + XAN | cytosol | 3.2.2.1, 3.2.2.8 | - | -
rxn01297: Xanthine:NAD+ oxidoreductase | H2O + NAD + HYXN ⇌ NADH + H+ + XAN | cytosol | 1.17.1.4, 1.1.1.204 | - | -
rxn01522: xanthine:NAD+ oxidoreductase | H2O + NAD + XAN → NADH + H+ + Urate | cytosol | 1.17.1.4, 1.1.1.204 | - | -
rxn01523: Urate:oxygen oxidoreductase | H2O + O2 + Urate ⇌ H2O2 + 5-Hydroxyisourate | cytosol | 1.7.3.3 | - | -
rxn01544: XMP:pyrophosphate phosphoribosyltransferase | PRPP + XAN → PPi + XMP | cytosol | 2.4.2.22, 2.4.2.8 | - | -
rxn00834: IMP:NAD+ oxidoreductase | H2O + NAD + IMP ⇌ NADH + H+ + XMP | cytosol | 1.1.1.205 | - | -
rxn00916: Xanthosine-5'-phosphate:ammonia ligase (AMP-forming) | ATP + NH3 + XMP ⇌ PPi + AMP + H+ + GMP | cytosol | 6.3.4.1, 6.3.5.2 | - | -
rxn00239: ATP:(d)GMP phosphotransferase | ATP + GMP ⇌ ADP + GDP | cytosol | 2.7.4.8 | - | -
rxn00913: Guanosine 5'-monophosphate phosphohydrolase | H2O + GMP → Phosphate + H+ + Guanosine | cytosol | 3.1.3.5, 3.1.3.5 | - | -
rxn01548: guanosine:orthophosphate ribosyltransferase | Phosphate + H+ + Guanosine ⇌ Guanine + Ribose 1-phosphate | cytosol | 2.4.2.1, 2.4.2.15 | - | -
rxn00915: GMP:pyrophosphate phosphoribosyltransferase | PRPP + Guanine → PPi + GMP | cytosol | 2.4.2.7, 2.4.2.8, 2.4.2.22 | - | -
rxn01225: Guanine aminohydrolase | H2O + H+ + Guanine → NH3 + XAN | cytosol | 3.5.4.3 | - | -
rxn01649: Xanthosine:orthophosphate ribosyltransferase | Phosphate + H+ + Xanthosine ⇌ XAN + Ribose 1-phosphate | cytosol | 2.4.2.1 | - | -
rxn01138: Adenosine:orthophosphate ribosyltransferase | Phosphate + H+ + Adenosine ⇌ Adenine + Ribose 1-phosphate | cytosol | 2.4.2.1 | - | -
rxn01859: Deoxyadenosine:orthophosphate ribosyltransferase | Phosphate + H+ + Deoxyadenosine ⇌ Adenine + deoxyribose-1-phosphate | cytosol | 2.4.2.1, 2.4.2.4 | - | -
rxn01446: Deoxyguanosine:orthophosphate ribosyltransferase | Phosphate + H+ + Deoxyguanosine ⇌ Guanine + deoxyribose-1-phosphate | cytosol | 2.4.2.1, 2.4.2.4 | - | -
rxn01985: Deoxyinosine:orthophosphate ribosyltransferase | Phosphate + H+ + Deoxyinosine ⇌ HYXN + deoxyribose-1-phosphate | cytosol | 2.4.2.1, 2.4.2.4 | - | -
rxn00836: IMP:pyrophosphate phosphoribosyltransferase | PRPP + HYXN → PPi + IMP | cytosol | 2.4.2.8 | - | -
rxn00831: Inosine 5'-monophosphate phosphohydrolase | H2O + IMP → Phosphate + H+ + Inosine | cytosol | 3.1.3.5, 3.1.3.5 | - | -
rxn01358: inosine:orthophosphate ribosyltransferase | Phosphate + H+ + Inosine ⇌ HYXN + Ribose 1-phosphate | cytosol | 2.4.2.1, 2.4.2.15 | - | -
rxn00832: IMP 1,2-hydrolase (decyclizing) | H2O + IMP ⇌ FAICAR | cytosol | 3.5.4.10 | - | -
rxn00838: IMP:L-aspartate ligase (GDP-forming) | GTP + L-Aspartate + IMP ⇌ Phosphate + GDP + 2 H+ + Adenylosuccinate | cytosol | 6.3.4.4 | - | -
rxn00800: N6-(1,2-Dicarboxyethyl)AMP AMP-lyase | Adenylosuccinate ⇌ AMP + Fumarate | cytosol | 4.3.2.2 | - | -
rxn03136: 1-(5'-Phosphoribosyl)-5-amino-4-(N-succinocarboxamide)-imidazole | SAICAR ⇌ Fumarate + AICAR | cytosol | 4.3.2.2 | - | -
rxn03137: 10-Formyltetrahydrofolate:5'-phosphoribosyl-5-amino-4- | 10-Formyltetrahydrofolate + AICAR → Tetrahydrofolate + FAICAR | cytosol | 2.1.2.3 | - | -
rxn00917: Xanthosine-5'-phosphate:L-glutamine amido-ligase (AMP-forming) | H2O + ATP + L-Glutamine + XMP → PPi + AMP + L-Glutamate + H+ + GMP | cytosol | 6.3.5.2 | - | -
rxn01961: Xanthosine 5'-phosphate phosphohydrolase | H2O + XMP → Phosphate + H+ + Xanthosine | cytosol | 3.1.3.5, 3.1.3.5 | - | -
rxn00132: Adenosine 5'-monophosphate phosphohydrolase | H2O + AMP → Phosphate + H+ + Adenosine | cytosol | 3.1.3.5, 3.1.3.5 | - | -
rxn00301: Guanosine 5'-triphosphate pyrophosphohydrolase | H2O + GTP → PPi + GMP | cytosol | 3.6.1.8, 3.6.1.19 | - | -
rxn00303: ATP:GTP 3'-pyrophosphotransferase | ATP + GTP → AMP + Guanosine 5'-triphosphate,3'-diphosphate | cytosol | 2.7.6.5 | - | -
rxn02449: Guanosine 3'-diphosphate 5'-triphosphate 5'-phosphohydrolase | H2O + Guanosine 5'-triphosphate,3'-diphosphate → Phosphate + H+ + Guanosine 3',5'-bis(diphosphate) | cytosol | 3.6.1.11, 3.6.1.40 | - | -
rxn00304: GTP:pyruvate O2-phosphotransferase | GDP + Phosphoenolpyruvate → Pyruvate + GTP | cytosol | 2.7.1.40 | - | -
rxn00307: GTP pyrophosphate-lyase (cyclizing) | GTP → PPi + cGMP | cytosol | 4.6.1.1, 4.6.1.2 | - | -
rxn00514: Inosine 5'-triphosphate pyrophosphohydrolase | H2O + ITP → PPi + IMP | cytosol | 3.6.1.8, 3.6.1.19 | - | -
rxn00562: (-)-Ureidoglycolate urea-lyase | Ureidoglycolate → Glyoxalate + Urea | cytosol | 4.3.2.3 | - | -
rxn00775: ADPribose ribophosphohydrolase | H2O + ADPribose → AMP + ribose-5-phosphate | cytosol | 3.6.1.13 | - | -
rxn00790: 5-Phosphoribosylamine:pyrophosphate phosphoribosyltransferase | H2O + L-Glutamine + PRPP → PPi + L-Glutamate + 5-Phosphoribosylamine | cytosol | 2.4.2.14 | - | -
rxn02895: 5-Phospho-D-ribosylamine:glycine ligase (ADP-forming) | ATP + Glycine + 5-Phosphoribosylamine → ADP + Phosphate + H+ + GAR | cytosol | 6.3.4.13 | - | -
rxn03004: 10-Formyltetrahydrofolate:5'-phosphoribosylglycinamide | 10-Formyltetrahydrofolate + GAR → H+ + Tetrahydrofolate + N-Formyl-GAR | cytosol | 2.1.2.2 | - | -
rxn03084: 5'-Phosphoribosylformylglycinamide:L-glutamine amido-ligase | H2O + ATP + L-Glutamine + N-Formyl-GAR → ADP + Phosphate + L-Glutamate + H+ + 5'-Phosphoribosylformylglycinamidine | cytosol | 6.3.5.3 | - | -
rxn02937: 2-(Formamido)-N1-(5-phosphoribosyl)acetamidine cyclo-ligase | ATP + 5'-Phosphoribosylformylglycinamidine ⇌ ADP + Phosphate + H+ + AIR | cytosol | 6.3.3.1 | - | -
rxn01747: allantoate amidinohydrolase (decarboxylating) | H2O + 2 H+ + Allantoate → CO2 + NH3 + Ureidoglycine | cytosol | 3.5.3.9 | - | -
rxn01962: XTP pyrophosphohydrolase | H2O + XTP → PPi + XMP | cytosol | 3.6.1.19 | - | -
rxn02518: 2'-Deoxyinosine-5'-triphosphate pyrophosphohydrolase | H2O + dITP → PPi + dIMP | cytosol | 3.6.1.19 | - | -
rxn02521: 2',3'-Cyclic AMP 3'-nucleotidohydrolase | H2O + 2',3'-Cyclic AMP → 3'-AMP | cytosol | 3.1.4.16 | - | -
rxn01139: 3'-Adenosine monophosphate phosphohydrolase | H2O + 3'-AMP → Phosphate + H+ + Adenosine | cytosol | 3.1.3.6 | - | -
rxn02761: (S)(+)-Allantoin racemase | Allantoin ⇌ (R)-Allantoin | cytosol | 5.1.99.3 | - | -
rxn03147: 1-(5-Phosphoribosyl)-5-amino-4-carboxyimidazole:L-aspartate ligase | ATP + L-Aspartate + 5'-Phosphoribosyl-4-carboxy-5-aminoimidazole → ADP + Phosphate + 2 H+ + SAICAR | cytosol | 6.3.2.6 | - | -
rxn03483: 2',3'-Cyclic GMP 3'-nucleotidohydrolase | H2O + 2',3'-Cyclic GMP → Gp | cytosol | 3.1.4.16 | - | -
rxn01549: Guanosine 3'-phosphate phosphohydrolase | H2O + Gp → Phosphate + H+ + Guanosine | cytosol | 3.1.3.6 | - | -
rxn05115: 5-carboxyamino-1-(5-phospho-D-ribosyl)imidazole carboxymutase | 5'-Phosphoribosyl-4-carboxy-5-aminoimidazole → H+ + 5-phosphoribosyl-5-carboxyaminoimidazole | cytosol | 5.4.99.18 | - | -
rxn05233: Ribonucleotide reductase: GDP | GDP + trdrd → H2O + dGDP + trdox | cytosol | 1.17.4.1 | - | -
rxn01354: dATP:pyruvate O2-phosphotransferase | Phosphoenolpyruvate + dGDP → Pyruvate + dGTP | cytosol | 2.7.1.40 | - | -
rxn01351: 2'-Deoxyguanosine 5'-triphosphate pyrophosphohydrolase | H2O + dGTP → PPi + dGMP | cytosol | 3.6.1.19 | - | -
rxn01445: 2'-Deoxyguanosine 5'-monophosphate phosphohydrolase | H2O + dGMP → Phosphate + H+ + Deoxyguanosine | cytosol | 3.1.3.5, 3.1.3.5 | - | -
rxn01352: dGTP triphosphohydrolase | H+ + Deoxyguanosine + Triphosphate → H2O + dGTP | cytosol | 3.1.5.1 | - | -
rxn01509: ATP:(d)GMP phosphotransferase | ATP + dGMP ⇌ ADP + dGDP | cytosol | 2.7.4.12, 2.7.4.8 | - | -
rxn05234: Ribonucleotide reductase: GTP | GTP + trdrd → H2O + dGTP + trdox | cytosol | 1.17.4.2 | - | -